Development C. militaris GSMM  (PanyawarinSoommat/Development-Cordyceps-militaris): Coenzyme A and pantothenate biosynthesis
Organism: an organism or community that the file does not name
9 reactions and 11 genes.

1. 5,10-methylenetetrahydrofolate:3-methyl-2-oxobutanoate hydroxymethyltransferase (r0461)
   3-methyl-2-oxobutanoate + h2o + 5,10-methylenetetrahydrofolate => 2-dehydropantoate + tetrahydrofolate  (mitochondria)
   Genes: CCM_04063
   Note: Coenzyme A and pantothenate biosynthesis

2. pyruvate:pyruvate acetaldehydetransferase (decarboxylating) (r0465)
   2 pyruvate => co2 + 2-acetolactate  (mitochondria)
   Genes: CCM_00646 and CCM_08845
   Note: Coenzyme A and pantothenate biosynthesis

3. (R)-pantoate:NADP+ 2-oxidoreductase (r0462)
   2-dehydropantoate + nadph => nadp(+) + (r)-pantoate  (cytosol)
   Genes: CCM_01607 or CCM_04984 or CCM_06420
   Note: Coenzyme A and pantothenate biosynthesis

4. (R)-pantoate:beta-alanine ligase (AMP-forming) (r0466)
   beta-alanine + atp + (r)-pantoate => amp + (r)-pantothenate + diphosphate  (cytosol)
   Genes: CCM_05670
   Note: Coenzyme A and pantothenate biosynthesis

5. ATP:pantothenate 4'-phosphotransferase (r0463)
   atp + (r)-pantothenate => adp + (r)-4'-phosphopantothenate  (cytosol)
   Genes: CCM_03267
   Note: Coenzyme A and pantothenate biosynthesis

6. (R)-4'-Phosphopantothenate:L-cysteine ligase (r0468)
   ctp + l-cysteine + (r)-4'-phosphopantothenate => cmp + diphosphate + n-((r)-4'-phosphopantothenoyl)-l-cysteine  (cytosol)
   Genes: CCM_02182
   Note: Coenzyme A and pantothenate biosynthesis

7. N-[(R)-4'-phosphopantothenoyl]-L-cysteine carboxy-lyase (r0469)
   n-((r)-4'-phosphopantothenoyl)-l-cysteine => co2 + pantetheine 4'-phosphate  (cytosol)
   Genes: CCM_02182
   Note: Coenzyme A and pantothenate biosynthesis

8. ATP:pantetheine-4'-phosphate adenylyltransferase (r0467)
   atp + pantetheine 4'-phosphate => dephospho-coa + diphosphate  (cytosol)
   Genes: CCM_01495
   Note: Coenzyme A and pantothenate biosynthesis

9. ATP:dephospho-CoA 3'-phosphotransferase (r0464)
   atp + dephospho-coa => adp + CoA  (cytosol)
   Genes: CCM_07447
   Note: Coenzyme A and pantothenate biosynthesis

Genes: CCM_04063, CCM_03267, CCM_07447, CCM_00646, CCM_08845, CCM_01495, CCM_01607, CCM_04984, CCM_06420, CCM_02182, CCM_05670